Purine metabolism in an organism or community that the file does not name
Subsystem of iMF721 4 April 2014 (combogenomics/SyntheticMicrobialLoop), a genome-scale metabolic model of an organism or community that the file does not name. It holds 65 reactions and 45 genes.
The model file names no subsystems; reactions are grouped by the subsystem or pathway that their identifiers have in BiGG, VMH, KEGG or MetaCyc, so a group may be only a fragment of its pathway.

1. ADPribose ribophosphohydrolase, EC 3.6.1.13
   H2O + ADPribose => AMP + ribose-5-phosphate  (cytosol)
   Genes: PSHAa2591

2. ATP:nucleoside-diphosphate phosphatransferase, EC 2.7.4.6
   ATP + IDP => ADP + ITP  (cytosol)
   Genes: PSHAb0142

3. Inosine 5'-triphosphate pyrophosphohydrolase, EC 3.6.1.8
   H2O + ITP => PPi + IMP  (cytosol)
   Genes: PSHAa0740

4. IMP:NAD+ oxidoreductase, EC 1.1.1.205
   H2O + NAD + IMP <=> NADH + H+ + XMP  (cytosol)
   Genes: PSHAa0648

5. XMP:pyrophosphate phosphoribosyltransferase, EC 2.4.2.8
   PPi + XMP <=> PRPP + XAN  (cytosol)
   Genes: PSHAa0609

6. 5-Phosphoribosylamine:pyrophosphate phosphoribosyltransferase, EC 2.4.2.14
   PPi + L-Glutamate + 5-Phosphoribosylamine <=> H2O + L-Glutamine + PRPP  (cytosol)
   Genes: PSHAa2070

7. 5'-Phosphoribosylformylglycinamide:L-glutamine amido-ligase, EC 6.3.5.3
   H2O + ATP + L-Glutamine + N-Formyl-GAR => ADP + Phosphate + L-Glutamate + H+ + 5'-Phosphoribosylformylglycinamidine  (cytosol)
   Genes: PSHAa2330

8. 2-(Formamido)-N1-(5-phosphoribosyl)acetamidine cyclo-ligase, EC 6.3.3.1
   ATP + 5'-Phosphoribosylformylglycinamidine => ADP + Phosphate + H+ + AIR  (cytosol)
   Genes: PSHAa1947

9. Xanthosine-5'-phosphate:L-glutamine amido-ligase (AMP-forming), EC 6.3.5.2
   H2O + ATP + L-Glutamine + XMP => PPi + AMP + L-Glutamate + H+ + GMP  (cytosol)
   Genes: PSHAa0649

10. GMP:pyrophosphate phosphoribosyltransferase, EC 2.4.2.7
   PPi + GMP <=> PRPP + Guanine  (cytosol)
   Genes: PSHAa0609

11. AMP:pyrophosphate phosphoribosyltransferase, EC 2.4.2.8
   PPi + AMP <=> PRPP + Adenine  (cytosol)
   Genes: PSHAa1200

12. IMP:pyrophosphate phosphoribosyltransferase, EC 2.4.2.8
   PPi + IMP <=> PRPP + HYXN  (cytosol)
   Genes: PSHAa0609

13. Deoxyinosine:orthophosphate ribosyltransferase, EC 2.4.2.4
   Phosphate + H+ + Deoxyinosine <=> HYXN + deoxyribose-1-phosphate  (cytosol)
   Genes: PSHAb0082

14. inosine:orthophosphate ribosyltransferase, EC 2.4.2.15
   Phosphate + H+ + Inosine <=> HYXN + Ribose 1-phosphate  (cytosol)
   Genes: PSHAb0082

15. Xanthosine:orthophosphate ribosyltransferase, EC 2.4.2.-, 2.4.2.1
   Phosphate + H+ + Xanthosine <=> XAN + Ribose 1-phosphate  (cytosol)
   Genes: PSHAb0082

16. Adenosine:orthophosphate ribosyltransferase, EC 2.4.2.1
   Phosphate + H+ + Adenosine <=> Adenine + Ribose 1-phosphate  (cytosol)
   Genes: PSHAb0082

17. Deoxyadenosine:orthophosphate ribosyltransferase, EC 2.4.2.4
   Phosphate + H+ + Deoxyadenosine <=> Adenine + deoxyribose-1-phosphate  (cytosol)
   Genes: PSHAb0082

18. Deoxyguanosine:orthophosphate ribosyltransferase, EC 2.4.2.4
   Phosphate + H+ + Deoxyguanosine <=> Guanine + deoxyribose-1-phosphate  (cytosol)
   Genes: PSHAb0082

19. guanosine:orthophosphate ribosyltransferase, EC 2.4.2.15
   Phosphate + H+ + Guanosine <=> Guanine + Ribose 1-phosphate  (cytosol)
   Genes: PSHAb0082

20. Guanosine 5'-monophosphate phosphohydrolase, EC 3.1.3.5
   H2O + GMP => Phosphate + H+ + Guanosine  (cytosol)
   Genes: (PSHAb0345) or (PSHAa2167)

21. ATP:inosine 5'-phosphotransferase, EC 2.7.1.73
   ATP + Guanosine <=> ADP + GMP  (cytosol)
   Genes: PSHAa2334

22. ATP:(d)GMP phosphotransferase, EC 2.7.4.8
   ATP + GMP <=> ADP + GDP  (cytosol)
   Genes: PSHAa2790

23. Xanthosine 5'-phosphate phosphohydrolase, EC 3.1.3.5
   H2O + XMP => Phosphate + H+ + Xanthosine  (cytosol)
   Genes: (PSHAb0345) or (PSHAa2167)

24. IMP:L-aspartate ligase (GDP-forming), EC 6.3.4.4
   GTP + L-Aspartate + IMP => Phosphate + GDP + 2 H+ + Adenylosuccinate  (cytosol)
   Genes: (PSHAa0275) or (PSHAa1943)

25. N6-(1,2-Dicarboxyethyl)AMP AMP-lyase, EC 4.3.2.2
   Adenylosuccinate <=> AMP + Fumarate  (cytosol)
   Genes: PSHAa1692

26. 1-(5'-Phosphoribosyl)-5-amino-4-(N-succinocarboxamide)-imidazole, EC 4.3.2.2
   SAICAR <=> Fumarate + AICAR  (cytosol)
   Genes: PSHAa1692

27. 10-Formyltetrahydrofolate:5'-phosphoribosyl-5-amino-4-, EC 2.1.2.3
   10-Formyltetrahydrofolate + AICAR <=> Tetrahydrofolate + FAICAR  (cytosol)
   Genes: PSHAa0345

28. 10-Formyltetrahydrofolate:5'-phosphoribosylglycinamide, EC 2.1.2.2
   10-Formyltetrahydrofolate + GAR <=> H+ + Tetrahydrofolate + N-Formyl-GAR  (cytosol)
   Genes: PSHAa1948

29. IMP 1,2-hydrolase (decyclizing), EC 2.1.2.3, 3.5.4.10
   H2O + IMP <=> FAICAR  (cytosol)
   Genes: PSHAa0345

30. Inosine 5'-monophosphate phosphohydrolase, EC 3.1.3.5
   H2O + IMP => Phosphate + H+ + Inosine  (cytosol)
   Genes: (PSHAb0345) or (PSHAa2167)

31. ATP:inosine 5'-phosphotransferase, EC 2.7.1.73
   ATP + Inosine => ADP + IMP  (cytosol)
   Genes: PSHAa2334

32. ATP phosphohydrolase (protein-secreting), EC 3.6.1.3
   H2O + ATP => ADP + Phosphate + H+  (cytosol)
   Genes: none (spontaneous)

33. ATP:AMP phosphotransferase, EC 2.7.4.3
   ATP + AMP => 2 ADP  (cytosol)
   Genes: PSHAa1208

34. 1-(5-Phospho-D-ribosyl)-5-amino-4-imidazolecarboxylate carboxy-lyase, EC 4.1.1.21
   H+ + 5'-Phosphoribosyl-4-carboxy-5-aminoimidazole => CO2 + AIR  (cytosol)
   Genes: PSHAa1573 and PSHAa1572

35. Ribonucleotide reductase: GDP, EC 1.17.4.1
   GDP + trdrd <=> H2O + dGDP + trdox  (cytosol)
   Genes: PSHAa1417 and PSHAa1418

36. ATP:(d)GMP phosphotransferase, EC 2.7.4.8
   ATP + dGMP <=> ADP + dGDP  (cytosol)
   Genes: PSHAa2790

37. ATP:nucleoside-diphosphate phosphatransferase, EC 2.7.4.6
   ATP + dGDP <=> ADP + dGTP  (cytosol)
   Genes: PSHAb0142

38. dGTP triphosphohydrolase, EC 3.1.5.1
   H2O + dGTP <=> H+ + Deoxyguanosine + Triphosphate  (cytosol)
   Genes: PSHAb0109

39. 2'-Deoxyguanosine 5'-monophosphate phosphohydrolase, EC 3.1.3.5
   H2O + dGMP <=> Phosphate + H+ + Deoxyguanosine  (cytosol)
   Genes: (PSHAb0345) or (PSHAa2167)

40. 2'-Deoxyguanosine 5'-triphosphate pyrophosphohydrolase, EC 3.6.1.19
   H2O + dGTP => PPi + dGMP  (cytosol)
   Genes: PSHAa0740

41. Ribonucleotide reductase: ADP, EC 1.17.4.1
   ADP + trdrd <=> H2O + dADP + trdox  (cytosol)
   Genes: PSHAa1417 and PSHAa1418

42. ATP:nucleoside-diphosphate phosphatransferase, EC 2.7.4.6
   ATP + dADP => ADP + dATP  (cytosol)
   Genes: PSHAb0142

43. ATP:AMP phosphotransferase, EC 2.7.4.3
   ATP + dAMP <=> ADP + dADP  (cytosol)
   Genes: PSHAa1208

44. ATP pyrophosphate-lyase (cyclizing), EC 4.6.1.1
   ATP => PPi + cAMP  (cytosol)
   Genes: PSHAa2261

45. ATP:GTP 3'-pyrophosphotransferase, EC 2.7.6.5
   ATP + GTP <=> AMP + Guanosine 5'-triphosphate,3'-diphosphate  (cytosol)
   Genes: PSHAa2793

46. Guanosine 3'-diphosphate 5'-triphosphate 5'-phosphohydrolase, EC 3.6.1.11
   H2O + Guanosine 5'-triphosphate,3'-diphosphate => Phosphate + H+ + Guanosine 3',5'-bis(diphosphate)  (cytosol)
   Genes: PSHAa0115

47. Guanosine-3',5'-bis(diphosphate) 3'-pyrophosphohydrolase, EC 3.1.7.2
   H2O + Guanosine 3',5'-bis(diphosphate) <=> PPi + GDP  (cytosol)
   Genes: PSHAa2793

48. 5-Phospho-D-ribosylamine:glycine ligase (ADP-forming), EC 6.3.4.13
   ATP + Glycine + 5-Phosphoribosylamine <=> ADP + Phosphate + H+ + GAR  (cytosol)
   Genes: PSHAa0343

49. 2'-Deoxyadenosine 5'-monophosphate phosphohydrolase, EC 3.1.3.5
   H2O + dAMP <=> Phosphate + H+ + Deoxyadenosine  (cytosol)
   Genes: (PSHAb0345) or (PSHAa2167)

50. Deoxyadenosine aminohydrolase, EC 3.5.4.4
   H2O + H+ + Deoxyadenosine <=> NH3 + Deoxyinosine  (cytosol)
   Genes: PSHAa0102

51. 1-(5-Phosphoribosyl)-5-amino-4-carboxyimidazole:L-aspartate ligase, EC 6.3.2.6
   ATP + L-Aspartate + 5'-Phosphoribosyl-4-carboxy-5-aminoimidazole <=> ADP + Phosphate + 2 H+ + SAICAR  (cytosol)
   Genes: PSHAa0454

52. Adenosine 5'-monophosphate phosphohydrolase, EC 3.1.3.5
   H2O + AMP => Phosphate + H+ + Adenosine  (cytosol)
   Genes: (PSHAb0345) or (PSHAa2167)

53. Adenosine aminohydrolase, EC 3.5.4.4
   H2O + H+ + Adenosine => NH3 + Inosine  (cytosol)
   Genes: PSHAa0102

54. ATP:nucleoside-diphosphate phosphatransferase, EC 2.7.4.6
   ATP + GDP <=> ADP + GTP  (cytosol)
   Genes: PSHAb0142

55. Urea amidohydrolase, EC 3.5.1.5
   H2O + 2 H+ + Urea => CO2 + 2 NH3  (cytosol)
   Genes: PSHAa1762 and PSHAa1761 and PSHAa1760 and PSHAa1759 and PSHAa1758 and PSHAa1757 and PSHAa1756

56. 2'-Deoxyinosine-5'-triphosphate pyrophosphohydrolase, EC 3.6.1.19
   H2O + dITP => PPi + dIMP  (cytosol)
   Genes: PSHAa0740

57. Guanosine 5'-triphosphate pyrophosphohydrolase, EC 3.6.1.8
   H2O + GTP => PPi + GMP  (cytosol)
   Genes: PSHAa0740

58. XTP pyrophosphohydrolase, EC 3.6.1.19
   H2O + XTP => PPi + XMP  (cytosol)
   Genes: PSHAa0740

59. 5-Hydroxyisourate amidohydrolase, EC 3.5.2.17
   H2O + 5-Hydroxyisourate <=> 5-Hydroxy-2-oxo-4-ureido-2,5-dihydro-1H-imidazole-5-carboxylate + H+  (cytosol)
   Genes: PSHAa2344

60. rxn04457
   H+ + 5-Hydroxy-2-oxo-4-ureido-2,5-dihydro-1H-imidazole-5-carboxylate => CO2 + (R)-Allantoin  (cytosol)
   Genes: none (spontaneous)

61. rxn04456, EC 4.1.1.-
   H+ + 5-Hydroxy-2-oxo-4-ureido-2,5-dihydro-1H-imidazole-5-carboxylate => CO2 + Allantoin  (cytosol)
   Genes: none (spontaneous)

62. ATP:sulfate adenylyltransferase, EC 2.7.7.4
   ATP + Sulfate + H+ => PPi + APS  (cytosol)
   Genes: PSHAa0212 and PSHAa0211

63. ATP:adenylylsulfate 3'-phosphotransferase, EC 2.7.1.25
   ATP + APS <=> ADP + 3-phosphoadenylylsulfate  (cytosol)
   Genes: PSHAa0209

64. APS:ATP adenylyltransferase, EC 2.7.7.53
   ATP + APS <=> Sulfate + H+ + AppppA  (cytosol)
   Genes: GapFill

65. P1,P4-Bis(5'-nucleosyl)-tetraphosphate nucleotidebisphosphohydrolase, EC 3.6.1.41
   H2O + AppppA => 2 ADP  (cytosol)
   Genes: PSHAa2637